AGORA2 Enterococcus faecium UAA945: Transport, extracellular (part 1 of 2)
Organism: Enterococcus faecium UAA945
158 reactions and 175 genes.

reaction | equation | compartment | EC | gene rule | PMID
12DGR180ti: 1,2 diacylglycerol transport (extracellular to cytoplasm, n-C18:0) | 1,2-Diacyl-sn-glycerol (dioctadecanoyl, n-C18:0) [extracellular space] -> 1,2-Diacyl-sn-glycerol (dioctadecanoyl, n-C18:0) [cytosol] | several | - | - | -
15DAPt: 1,5-Diaminopentane (cadaverine) export | 1,5-Diaminopentane [cytosol] -> 1,5-Diaminopentane [extracellular space] | several | - | - | -
2OBUTt2r: 2-Oxobutanoate transport via proton symport, reversible | 2-Oxobutanoate [extracellular space] + H+ [extracellular space] <-> 2-Oxobutanoate [cytosol] + H+ [cytosol] | several | - | - | -
ACALDt: Acetaldehyde Reversible Transport | Acetaldehyde [extracellular space] <-> Acetaldehyde [cytosol] | several | - | - | -
ACGAMt2: N-acetylglucosamine transport via proton symport irreversible | N-acetyl-D-glucosamine [extracellular space] + H+ [extracellular space] -> N-acetyl-D-glucosamine [cytosol] + H+ [cytosol] | several | - | - | -
ACGApts: N-Acetyl-D-glucosamine transport via PEP:Pyr PTS | N-acetyl-D-glucosamine [extracellular space] + Phosphoenolpyruvate [cytosol] -> N-acetyl-D-glucosamine 6-phosphate(2-) [cytosol] + Pyruvate [cytosol] | several | 2.7.1.69 | SSQ_RS15120 and unknown gene and (SSQ_RS14790 or SSQ_RS04485 or SSQ_RS05180) and (SSQ_RS04485 or SSQ_RS14790 or SSQ_RS05180) | -
ACTNdiff: R acetoin diffusion | (R)-Acetoin [extracellular space] <-> (R)-Acetoin [cytosol] | several | - | - | -
ACtr: acetate transporter | Acetate [extracellular space] <-> Acetate [cytosol] | several | - | - | -
ADNCNT3tc: Adenosine Transport Cnt3 | Adenosine [extracellular space] + H+ [extracellular space] <-> Adenosine [cytosol] + H+ [cytosol] | several | - | - | -
ADOCBLabc: Adenosylcobalamin transport via ABC system | Adenosylcobalamin [extracellular space] + ATP [cytosol] + H2O [cytosol] -> Adenosylcobalamin [cytosol] + ADP [cytosol] + H+ [cytosol] + phosphate [cytosol] | several | - | 1157488.3.2031_58.peg | -
ALAASPabc: L-alanyl-L-aspartate transport via ABC system | L-alanyl-L-aspartate [extracellular space] + ATP [cytosol] + H2O [cytosol] -> ADP [cytosol] + L-alanyl-L-aspartate [cytosol] + H+ [cytosol] + phosphate [cytosol] | several | - | (SSQ_RS07170 or SSQ_RS04245) or (SSQ_RS04255 or SSQ_RS07160) or (SSQ_RS04240 or SSQ_RS07165) or (SSQ_RS04260 or SSQ_RS17690 or SSQ_RS07145) | -
ALAGLNabc: L-alanyl-L-glutamine transport via ABC system | L-alanyl-L-glutamine [extracellular space] + ATP [cytosol] + H2O [cytosol] -> ADP [cytosol] + L-alanyl-L-glutamine [cytosol] + H+ [cytosol] + phosphate [cytosol] | several | - | (SSQ_RS04245 or SSQ_RS07170) or (SSQ_RS07160 or SSQ_RS04255) or (SSQ_RS07165 or SSQ_RS04240) or (SSQ_RS17690 or SSQ_RS04260 or SSQ_RS07145) | -
ALAGLUabc: L-alanyl-L-glutamate transport via ABC system | L-alanyl-L-glutamate [extracellular space] + ATP [cytosol] + H2O [cytosol] -> ADP [cytosol] + L-alanyl-L-glutamate [cytosol] + H+ [cytosol] + phosphate [cytosol] | several | - | (SSQ_RS07170 or SSQ_RS04245) or (SSQ_RS07160 or SSQ_RS04255) or (SSQ_RS04240 or SSQ_RS07165) or (SSQ_RS07145 or SSQ_RS04260 or SSQ_RS17690) | -
ALAGLYabc: L-alanylglycine transport via ABC system | L-alanylglycine [extracellular space] + ATP [cytosol] + H2O [cytosol] -> ADP [cytosol] + L-alanylglycine [cytosol] + H+ [cytosol] + phosphate [cytosol] | several | - | (SSQ_RS04245 or SSQ_RS07170) or (SSQ_RS07160 or SSQ_RS04255) or (SSQ_RS07165 or SSQ_RS04240) or (SSQ_RS17690 or SSQ_RS04260 or SSQ_RS07145) | -
ALAHISabc: L-alanyl-L-histidine transport via ABC system | L-alanyl-L-histidine [extracellular space] + ATP [cytosol] + H2O [cytosol] -> ADP [cytosol] + L-alanyl-L-histidine [cytosol] + H+ [cytosol] + phosphate [cytosol] | several | - | (SSQ_RS04245 or SSQ_RS07170) or (SSQ_RS07160 or SSQ_RS04255) or (SSQ_RS04240 or SSQ_RS07165) or (SSQ_RS07145 or SSQ_RS04260 or SSQ_RS17690) | -
ALALEUabc: L-alanyl-L-leucine transport via ABC system | L-alanyl-L-leucine [extracellular space] + ATP [cytosol] + H2O [cytosol] -> ADP [cytosol] + L-alanyl-L-leucine [cytosol] + H+ [cytosol] + phosphate [cytosol] | several | - | (SSQ_RS04245 or SSQ_RS07170) or (SSQ_RS07160 or SSQ_RS04255) or (SSQ_RS04240 or SSQ_RS07165) or (SSQ_RS07145 or SSQ_RS04260 or SSQ_RS17690) | -
ALAPAT4te: Transport of Alanine via Pat4 | L-alanine [extracellular space] <-> L-alanine [cytosol] | several | - | 1157488.3.306.peg or 1157488.3.939.peg | -
ALATHRabc: L-alanyl-L-threonine transport via ABC system | L-alanyl-L-threonine [extracellular space] + ATP [cytosol] + H2O [cytosol] -> ADP [cytosol] + L-alanyl-L-threonine [cytosol] + H+ [cytosol] + phosphate [cytosol] | several | - | (SSQ_RS04245 or SSQ_RS07170) or (SSQ_RS07160 or SSQ_RS04255) or (SSQ_RS07165 or SSQ_RS04240) or (SSQ_RS17690 or SSQ_RS04260 or SSQ_RS07145) | -
ARBTpts: arbutin transport via PEP:Pyr PTS | Arbutin [extracellular space] + Phosphoenolpyruvate [cytosol] -> Arbutin 6-phosphate [cytosol] + Pyruvate [cytosol] | several | - | (SSQ_RS08135 or SSQ_RS10555) and unknown gene and SSQ_RS15120 and (SSQ_RS10555 or SSQ_RS08135) and (SSQ_RS08135 or SSQ_RS10555) | -
ARBabc: L-arabinose transport via ABC system | L-arabinose [extracellular space] + ATP [cytosol] + H2O [cytosol] -> ADP [cytosol] + L-arabinose [cytosol] + H+ [cytosol] + phosphate [cytosol] | several | 3.6.3.17 | (SSQ_RS15970 and SSQ_RS15965 and SSQ_RS15960) or SSQ_RS07220 or SSQ_RS13805 or SSQ_RS13800 or SSQ_RS13795 | -
ARBt2r: L-arabinose transport via proton symport | L-arabinose [extracellular space] + H+ [extracellular space] <-> L-arabinose [cytosol] + H+ [cytosol] | several | - | SSQ_RS06855 | -
ARGt2: L arginine transport in via proton symport | L-arginine [extracellular space] + H+ [extracellular space] -> L-arginine [cytosol] + H+ [cytosol] | several | - | - | -
r1667: Y+Lat2 Utilized Transport | L-arginine [extracellular space] + Ornithine [cytosol] <-> L-arginine [cytosol] + Ornithine [extracellular space] | several | - | 1157488.3.225.peg or 1157488.3.2354.peg or 1157488.3.316.peg | -
ARSENBabc: arsenobetaine transport in via ABC system | Arsenobetaine [extracellular space] + ATP [cytosol] + H2O [cytosol] -> ADP [cytosol] + Arsenobetaine [cytosol] + H+ [cytosol] + phosphate [cytosol] | several | - | SSQ_RS16530 and SSQ_RS16530 and SSQ_RS16535 | -
BTNabc: Biotin transport via ABC system | ATP [cytosol] + Biotin [extracellular space] + H2O [cytosol] -> ADP [cytosol] + Biotin [cytosol] + H+ [cytosol] + phosphate [cytosol] | several | - | 1157488.3.914_16.peg | -
CAt4i: Calcium transport via proton antiport, irreversible | calcium(2+) [extracellular space] + H+ [cytosol] -> calcium(2+) [cytosol] + H+ [extracellular space] | several | - | - | -
CD2abc1: cadmium transport out via ABC system | ATP [cytosol] + Cadmium [cytosol] + H2O [cytosol] -> ADP [cytosol] + Cadmium [extracellular space] + H+ [cytosol] + phosphate [cytosol] | several | 3.6.3.3, 3.6.3.46 | SSQ_RS10860 or SSQ_RS13650 or SSQ_RS10885 or SSQ_RS10890 or SSQ_RS14980 | -
CD2t6r: cadmium transport out via antiport, reversible | Cadmium [cytosol] + H+ [extracellular space] + potassium [extracellular space] <-> Cadmium [extracellular space] + H+ [cytosol] + potassium [cytosol] | several | - | SSQ_RS15225 | -
Kt1r: potassium transport via uniport reversible (facilitated diffusion) | potassium [extracellular space] <-> potassium [cytosol] | several | - | - | -
Kt3: potassium proton antiporter irreversible | H+ [extracellular space] + potassium [cytosol] -> H+ [cytosol] + potassium [extracellular space] | several | - | (SSQ_RS10080 or SSQ_RS07000) or SSQ_RS15260 | -
ZN2t4: Zinc transport out via antiport | H+ [extracellular space] + potassium [extracellular space] + Zinc [cytosol] <-> H+ [cytosol] + potassium [cytosol] + Zinc [extracellular space] | several | - | SSQ_RS15225 | -
ZNabc: zinc transport via ABC system | ATP [cytosol] + H2O [cytosol] + Zinc [extracellular space] -> ADP [cytosol] + H+ [cytosol] + phosphate [cytosol] + Zinc [cytosol] | several | 3.6.3.5 | SSQ_RS05375 and SSQ_RS05385 and SSQ_RS05380 | -
CELBpts: cellobiose transport via PEPPyr PTS | cellobiose [extracellular space] + Phosphoenolpyruvate [cytosol] -> 6-Phospho-beta-D-glucosyl-(1,4)-D-glucose [cytosol] + Pyruvate [cytosol] | several | - | ((SSQ_RS15925 or SSQ_RS09050) and (SSQ_RS15935 or SSQ_RS15625 or SSQ_RS14775 or SSQ_RS16455 or SSQ_RS14565 or SSQ_RS09055 or SSQ_RS11135)) or (SSQ_RS09045 or SSQ_RS15915 or SSQ_RS10340) | -
CGLYabc: L-cysteinylglycine transport via ABC system | ATP [cytosol] + L-cysteinylglycine [extracellular space] + H2O [cytosol] -> ADP [cytosol] + L-cysteinylglycine [cytosol] + H+ [cytosol] + phosphate [cytosol] | several | - | (SSQ_RS04245 or SSQ_RS07170) or (SSQ_RS04255 or SSQ_RS07160) or (SSQ_RS07165 or SSQ_RS04240) or (SSQ_RS07145 or SSQ_RS17690 or SSQ_RS04260) | -
CHLabc: choline transport via ABC system | ATP [cytosol] + Choline [extracellular space] + H2O [cytosol] -> ADP [cytosol] + Choline [cytosol] + H+ [cytosol] + phosphate [cytosol] | several | - | SSQ_RS05985 and SSQ_RS05975 and SSQ_RS05980 and SSQ_RS05970 | -
CHLt2r: choline transport via proton symport, reversible | Choline [extracellular space] + H+ [extracellular space] <-> Choline [cytosol] + H+ [cytosol] | several | - | SSQ_RS04600 or SSQ_RS07010 | -
CHOLabc: Choline ABC transport | ATP [cytosol] + Choline sulfate [extracellular space] + H2O [cytosol] -> ADP [cytosol] + Choline sulfate [cytosol] + H+ [cytosol] + phosphate [cytosol] | several | - | SSQ_RS05980 and SSQ_RS05970 and SSQ_RS05975 and SSQ_RS05985 | -
CO2t: CO2 Transporter via Diffusion | CO2 [extracellular space] <-> CO2 [cytosol] | several | - | - | -
COBALTt5: cobalt transport in/out via permease (no H+) | Co2+ [cytosol] <-> Co2+ [extracellular space] | several | - | SSQ_RS08915 | -
CRNabc: L-carnitine transport via ABC system | ATP [cytosol] + L-Carnitine [extracellular space] + H2O [cytosol] -> ADP [cytosol] + L-Carnitine [cytosol] + H+ [cytosol] + phosphate [cytosol] | several | - | SSQ_RS05980 and SSQ_RS05975 and SSQ_RS05970 and SSQ_RS05985 | -
CTBTabc: Crotono-betaine ABC transport | ATP [cytosol] + crotonobetaine [extracellular space] + H2O [cytosol] -> ADP [cytosol] + crotonobetaine [cytosol] + H+ [cytosol] + phosphate [cytosol] | several | - | SSQ_RS16530 and SSQ_RS16535 and SSQ_RS16530 | -
DALAt2r: D-Alanine Transport via Proton Symport | D-alanine [extracellular space] + H+ [extracellular space] <-> D-alanine [cytosol] + H+ [cytosol] | several | - | SSQ_RS05775 or (unknown gene and SSQ_RS05775) | -
DFDCYTDabc: Gemcitabine (2,2-difluorodeoxycytidine) Purine nucleoside ABC transporter | ATP [cytosol] + Gemcitabine [extracellular space] + H2O [cytosol] -> ADP [cytosol] + Gemcitabine [cytosol] + H+ [cytosol] + phosphate [cytosol] | several | - | - | -
DFDURIte: 2,2-Difluorodeoxyuridine export | 2,2-Difluorodeoxyuridine [cytosol] -> 2,2-Difluorodeoxyuridine [extracellular space] | several | - | - | -
DOPA34DHPHEt: L-Dopa/Dopamine antiport | L-dopa [extracellular space] + Dopamine [cytosol] <-> L-dopa [cytosol] + Dopamine [extracellular space] | several | - | 1157488.3.1084.peg | -
DOPA34DHPHEt6: L-Dopa/Dopamine antiport via Na+ and proton | L-dopa [extracellular space] + Dopamine [cytosol] + H+ [cytosol] + Sodium [extracellular space] <-> L-dopa [cytosol] + Dopamine [extracellular space] + H+ [extracellular space] + Sodium [cytosol] | several | - | 1157488.3.1085.peg | -
DRIBabc: Deoxyribose transport via ABC system | ATP [cytosol] + 2-deoxy-D-ribose [extracellular space] + H2O [cytosol] -> ADP [cytosol] + 2-deoxy-D-ribose [cytosol] + H+ [cytosol] + phosphate [cytosol] | several | - | unknown genes and SSQ_RS06650 and unknown gene | -
DSERt2r: d_Serine transport via proton symport | H+ [extracellular space] + D-serine [extracellular space] <-> H+ [cytosol] + D-serine [cytosol] | several | - | SSQ_RS05775 | -
D_LACt2: D-Lactate Transport via Proton Symport | H+ [extracellular space] + D-lactate [extracellular space] <-> H+ [cytosol] + D-lactate [cytosol] | several | - | - | -
ETOHt2r: ethanol reversible transport via proton symport | Ethanol [extracellular space] + H+ [extracellular space] <-> Ethanol [cytosol] + H+ [cytosol] | several | - | - | -
FE2abc: iron (II) transport via ABC system | ATP [cytosol] + Fe2+ [extracellular space] + H2O [cytosol] -> ADP [cytosol] + Fe2+ [cytosol] + H+ [cytosol] + phosphate [cytosol] | several | - | SSQ_RS16550 | -
FE3abc: iron (III) transport via ABC system | ATP [cytosol] + Fe3+ [extracellular space] + H2O [cytosol] -> ADP [cytosol] + Fe3+ [cytosol] + H+ [cytosol] + phosphate [cytosol] | several | 3.6.3.30 | - | -
FECRMabc: Ferrichrome transport via ABC module | ATP [cytosol] + Ferrichrome [extracellular space] + H2O [cytosol] -> ADP [cytosol] + Ferrichrome [cytosol] + H+ [cytosol] + phosphate [cytosol] | several | - | SSQ_RS04310 and SSQ_RS04315 and SSQ_RS04300 | -
FORt2r: formate transport in via proton symport | Formate [extracellular space] + H+ [extracellular space] <-> Formate [cytosol] + H+ [cytosol] | several | - | SSQ_RS05670 | -
FRUpts: D-fructose transport via PEP:Pyr PTS | D-Fructose [extracellular space] + Phosphoenolpyruvate [cytosol] -> D-Fructose 1-phosphate [cytosol] + Pyruvate [cytosol] | several | - | SSQ_RS15120 and (SSQ_RS11955 or SSQ_RS08615) and (SSQ_RS11955 or SSQ_RS08610 or SSQ_RS08615) and (SSQ_RS08615 or SSQ_RS11955) and unknown gene | -
FRUt1r: Transport of D-Fructose via Uniport | D-Fructose [extracellular space] <-> D-Fructose [cytosol] | several | - | - | -
GALTpts: Galactitol transport via PEP:Pyr PTS | galactitol [extracellular space] + Phosphoenolpyruvate [cytosol] -> Galactitol 1-phosphate [cytosol] + Pyruvate [cytosol] | several | - | SSQ_RS14595 and unknown gene and SSQ_RS15120 and SSQ_RS14600 and SSQ_RS14605 | -
GALabc: D-galactose transport via ABC system | ATP [cytosol] + D-Galactose [extracellular space] + H2O [cytosol] -> ADP [cytosol] + D-Galactose [cytosol] + H+ [cytosol] + phosphate [cytosol] | several | 3.6.3.17 | - | -
GALt1r: Galactose Transport (Uniport) | D-Galactose [extracellular space] <-> D-Galactose [cytosol] | several | - | - | -
GALt2_2i: D-Galactose Transport via Proton Symport | D-Galactose [extracellular space] + 2 H+ [extracellular space] -> D-Galactose [cytosol] + 2 H+ [cytosol] | several | - | SSQ_RS06855 | -
GAMpts: D-glucosamine transport via PEP:Pyr PTS | D-Glucosamine [extracellular space] + Phosphoenolpyruvate [cytosol] -> D-Glucosamine 6-phosphate [cytosol] + Pyruvate [cytosol] | several | - | SSQ_RS15120 and unknown gene | -
GBBTNabc: gbbtn[c] ABC transport | ATP [cytosol] + gamma-butyrobetaine [extracellular space] + H2O [cytosol] -> ADP [cytosol] + gamma-butyrobetaine [cytosol] + H+ [cytosol] + phosphate [cytosol] | several | - | SSQ_RS16530 and SSQ_RS16535 and SSQ_RS16530 | -
GLCabc: D-glucose transport via ABC system | ATP [cytosol] + D-glucose [extracellular space] + H2O [cytosol] -> ADP [cytosol] + D-glucose [cytosol] + H+ [cytosol] + phosphate [cytosol] | several | 3.6.3.17 | (SSQ_RS15970 and SSQ_RS15965 and SSQ_RS15960) or SSQ_RS07220 | -
GLCpts: D-glucose transport via PEP:Pyr PTS | D-glucose [extracellular space] + Phosphoenolpyruvate [cytosol] -> D-Glucose 6-phosphate [cytosol] + Pyruvate [cytosol] | several | - | unknown genes and SSQ_RS15120 and unknown genes or (SSQ_RS06495 and SSQ_RS06495) | -
GLNabc: L-glutamine transport via ABC system | ATP [cytosol] + L-glutamine [extracellular space] + H2O [cytosol] -> ADP [cytosol] + L-glutamine [cytosol] + H+ [cytosol] + phosphate [cytosol] | several | 3.6.3.21 | SSQ_RS13480 and SSQ_RS11785 and unknown gene | -
GLUABUTt7: 4-aminobutyrate/glutamate antiport | 4-Aminobutanoate [cytosol] + L-glutamate [extracellular space] <-> 4-Aminobutanoate [extracellular space] + L-glutamate [cytosol] | several | - | SSQ_RS12610 | -
GLYASNabc: Glycyl-L-asparagine transport via ABC system | ATP [cytosol] + Glycyl-L-asparagine [extracellular space] + H2O [cytosol] -> ADP [cytosol] + Glycyl-L-asparagine [cytosol] + H+ [cytosol] + phosphate [cytosol] | several | - | (SSQ_RS07170 or SSQ_RS04245) or (SSQ_RS04255 or SSQ_RS07160) or (SSQ_RS04240 or SSQ_RS07165) or (SSQ_RS07145 or SSQ_RS17690 or SSQ_RS04260) | -
GLYASPabc: Glycyl-L-aspartate transport via ABC system | ATP [cytosol] + Glycyl-L-aspartate [extracellular space] + H2O [cytosol] -> ADP [cytosol] + Glycyl-L-aspartate [cytosol] + H+ [cytosol] + phosphate [cytosol] | several | - | (SSQ_RS04245 or SSQ_RS07170) or (SSQ_RS04255 or SSQ_RS07160) or (SSQ_RS07165 or SSQ_RS04240) or (SSQ_RS04260 or SSQ_RS17690 or SSQ_RS07145) | -
GLYBabc: Glycine betaine transport via ABC system | ATP [cytosol] + glycine betaine [extracellular space] + H2O [cytosol] -> ADP [cytosol] + glycine betaine [cytosol] + H+ [cytosol] + phosphate [cytosol] | several | - | (SSQ_RS16530 and SSQ_RS16530 and SSQ_RS16535) or SSQ_RS14090 or SSQ_RS14095 or SSQ_RS16535 | -
GLYCYSabc: Gly-Cys ABC transporter | ATP [cytosol] + Gly-Cys [extracellular space] + H2O [cytosol] -> ADP [cytosol] + Gly-Cys [cytosol] + H+ [cytosol] + phosphate [cytosol] | several | - | (SSQ_RS04245 or SSQ_RS07170) or (SSQ_RS04255 or SSQ_RS07160) or (SSQ_RS04240 or SSQ_RS07165) or (SSQ_RS07145 or SSQ_RS17690 or SSQ_RS04260) | -
GLYCt: Glycerol Transport via Channel | Glycerol [cytosol] <-> Glycerol [extracellular space] | several | - | SSQ_RS05625 | -
GLYGLNabc: Glycyl-L-glutamine transport via ABC system | ATP [cytosol] + Glycyl-L-glutamine [extracellular space] + H2O [cytosol] -> ADP [cytosol] + Glycyl-L-glutamine [cytosol] + H+ [cytosol] + phosphate [cytosol] | several | - | (SSQ_RS04245 or SSQ_RS07170) or (SSQ_RS07160 or SSQ_RS04255) or (SSQ_RS04240 or SSQ_RS07165) or (SSQ_RS17690 or SSQ_RS04260 or SSQ_RS07145) | -
GLYGLUabc: Glycyl-L-glutamate transport via ABC system | ATP [cytosol] + Glycyl-L-glutamate [extracellular space] + H2O [cytosol] -> ADP [cytosol] + Glycyl-L-glutamate [cytosol] + H+ [cytosol] + phosphate [cytosol] | several | - | (SSQ_RS07170 or SSQ_RS04245) or (SSQ_RS07160 or SSQ_RS04255) or (SSQ_RS04240 or SSQ_RS07165) or (SSQ_RS17690 or SSQ_RS04260 or SSQ_RS07145) | -
GLYLEUPEPT1tc: Transport of Glycylleucine by the Apical Pept1 Amino Acid Transporters | Glycylleucine [extracellular space] + H+ [extracellular space] -> Glycylleucine [cytosol] + H+ [cytosol] | several | - | (SSQ_RS04245 or SSQ_RS07170) or (SSQ_RS07160 or SSQ_RS04255) or (SSQ_RS07165 or SSQ_RS04240) or (SSQ_RS04260 or SSQ_RS17690 or SSQ_RS07145) | -
GLYMETabc: Glycyl-L-methionine transport via ABC system | ATP [cytosol] + Glycyl-L-methionine [extracellular space] + H2O [cytosol] -> ADP [cytosol] + Glycyl-L-methionine [cytosol] + H+ [cytosol] + phosphate [cytosol] | several | - | (SSQ_RS04245 or SSQ_RS07170) or (SSQ_RS04255 or SSQ_RS07160) or (SSQ_RS07165 or SSQ_RS04240) or (SSQ_RS17690 or SSQ_RS04260 or SSQ_RS07145) | -
GLYPHEabc: Glycyl-L-phenylalanine transport via ABC system | ATP [cytosol] + Glycylphenylalanine [extracellular space] + H2O [cytosol] -> ADP [cytosol] + Glycylphenylalanine [cytosol] + H+ [cytosol] + phosphate [cytosol] | several | - | (SSQ_RS07170 or SSQ_RS04245) or (SSQ_RS07160 or SSQ_RS04255) or (SSQ_RS07165 or SSQ_RS04240) or (SSQ_RS07145 or SSQ_RS17690 or SSQ_RS04260) | -